One subsystem of bin.2 (chinnyy/Gapseq_sponge_MAGs), a genome-scale metabolic model of an organism or community that the file does not name: 4 reactions.
The model file names no subsystems; reactions are grouped by the subsystem or pathway that their identifiers have in BiGG, VMH, KEGG or MetaCyc, so a group may be only a fragment of its pathway.

- 2-Oxoglutarate + L-Leucine <=> L-Glutamate + 4MOP in the cytosol. L-Leucine:2-oxoglutarate aminotransferase (EC 2.6.1.42), no gene assigned.
- 2-Oxoglutarate + L-Isoleucine <=> L-Glutamate + 3MOP in the cytosol. L-Isoleucine:2-oxoglutarate aminotransferase (EC 2.6.1.42), no gene assigned.
- 2-Oxoglutarate + L-Valine <=> L-Glutamate + 3-Methyl-2-oxobutanoate in the cytosol. L-Valine:2-oxoglutarate aminotransferase (EC 2.6.1.42), no gene assigned.
- HMG-CoA <=> H2O + 3-Methylglutaconyl-CoA in the cytosol. (S)-3-Hydroxy-3-methylglutaryl-CoA hydro-lyase (trans-3-methylglutaconyl-CoA-forming) (EC 4.2.1.18), no gene assigned.

Subsystem: Valine, leucine and isoleucine degradation